B3R18 (sirno/niche_expansion_data): 4 hydroxyphenylacetate catabolism
Organism: an organism or community that the file does not name
4 reactions and 2 genes.
The model file names no subsystems; reactions are grouped by the subsystem or pathway that their identifiers have in BiGG, VMH, KEGG or MetaCyc, so a group may be only a fragment of its pathway.

- FADH2 + O2 + 4-Hydroxyphenylacetate -> FAD + H2O + 3-4-Dihydroxyphenylacetate in the cytosol. 4 hydroxyphenylacetate 3 monooxygenase FADH2 (EC 1.14.14.9), no gene assigned.
- O2 + 3-4-Dihydroxyphenylacetate -> H+ + 2-Hydroxy-5-carboxymethylmuconate-Semialdehyde in the cytosol. 3 4 dihydroxyphenylacetate 2 3 dioxygenase (EC 1.13.11.15), no gene assigned.
- 5-Carboxymethyl-2-hydroxymuconate -> 5-Carboxy-2-oxohept-3-enedioate in the cytosol. 5 carboxymethyl 2 hydroxymuconate delta isomerase (EC 5.3.3.10), encoded by SEED_fig_6666666_289155_peg_741.
- H+ + 5-Carboxy-2-oxohept-3-enedioate -> CO2 + 2-Hydroxyhepta-2-4-dienedioate in the cytosol. 5 carboxy 2 oxohept 3 enedioate decarboxylation, encoded by SEED_fig_6666666_289155_peg_2001.

Genes: SEED_fig_6666666_289155_peg_741, SEED_fig_6666666_289155_peg_2001